SRR9219852.asm1 (Gibbons-Lab/2021_microbiome_course_data): Transport, solvent extrusion
Organism: an organism or community that the file does not name
18 reactions and 11 genes.
The model file names no subsystems; reactions are grouped by the subsystem or pathway that their identifiers have in BiGG, VMH, KEGG or MetaCyc, so a group may be only a fragment of its pathway.

- Ampicillin [cytosol] + H+ [periplasm] => Ampicillin [extracellular space] + H+ [cytosol]. Ampicilin  transport out via proton antiport TtgABC system  cytoplasmexternal, encoded by (k141_112_73 and k141_112_74 and k141_112_75) or (k141_120_32 and k141_120_33 and k141_62_12).
- Ampicillin [periplasm] + H+ [periplasm] => Ampicillin [extracellular space] + H+ [cytosol]. Ampicilin  transport out via proton antiport TtgABC system  periplasmexternal, encoded by (k141_112_73 and k141_112_74 and k141_112_75) or (k141_120_32 and k141_120_33 and k141_62_12).
- Chloramphenicol [cytosol] + H+ [periplasm] => Chloramphenicol [extracellular space] + H+ [cytosol]. Chloramphenicol extrusion, encoded by (k141_112_73 and k141_112_74 and k141_112_75) or (k141_120_32 and k141_120_33 and k141_62_12).
- ATP [cytosol] + Chloramphenicol [cytosol] + H2O [cytosol] => ADP [cytosol] + Chloramphenicol [extracellular space] + H+ [cytosol] + Phosphate [cytosol]. Chloramphenicol extrusion via ABC system, encoded by k141_82_299.
- Formaldehyde [cytosol] + H+ [periplasm] => Formaldehyde [extracellular space] + H+ [cytosol]. Formaldehyde extrusion pump, encoded by k141_112_8 and k141_18_6.
- Formaldehyde [cytosol] + H+ [periplasm] => Formaldehyde [periplasm] + H+ [cytosol]. Formaldehyde extrusion  pp, encoded by k141_107_7.
- H+ [periplasm] + Indole [cytosol] => H+ [cytosol] + Indole [extracellular space]. Indole transport out via proton antiport  cytosolexternal, encoded by (k141_112_73 and k141_112_74 and k141_112_75) or (k141_120_32 and k141_120_33 and k141_62_12).
- H+ [periplasm] + Indole [periplasm] => H+ [cytosol] + Indole [extracellular space]. Indole transport out via proton antiport  periplasmexternal, encoded by (k141_112_73 and k141_112_74 and k141_112_75) or (k141_120_32 and k141_120_33 and k141_62_12).
- H+ [periplasm] + M-Xylene [cytosol] => H+ [cytosol] + M-Xylene [extracellular space]. M xylene  transport out via proton antiport  cytosolexternal, encoded by (k141_112_73 and k141_112_74 and k141_112_75) or (k141_120_32 and k141_120_33 and k141_62_12).
- H+ [periplasm] + M-Xylene [periplasm] => H+ [cytosol] + M-Xylene [extracellular space]. M xylene transport out via proton antiport  periplasmexternal, encoded by (k141_112_73 and k141_112_74 and k141_112_75) or (k141_120_32 and k141_120_33 and k141_62_12).
- ATP [cytosol] + H2O [cytosol] + Phenylethyl alcohol [cytosol] => ADP [cytosol] + H+ [cytosol] + Phenylethyl alcohol [extracellular space] + Phosphate [cytosol]. Phenylethanol extrusiont via ABC system, encoded by k141_82_299.
- H+ [periplasm] + P-methyltoluene [cytosol] => H+ [cytosol] + P-methyltoluene [extracellular space]. P xylene  transport out via proton antiport  cytosolexternal, encoded by (k141_112_73 and k141_112_74 and k141_112_75) or (k141_120_32 and k141_120_33 and k141_62_12).
- H+ [periplasm] + P-methyltoluene [periplasm] => H+ [cytosol] + P-methyltoluene [extracellular space]. P xylene transport out via proton antiport  periplasmexternal, encoded by (k141_112_73 and k141_112_74 and k141_112_75) or (k141_120_32 and k141_120_33 and k141_62_12).
- H+ [periplasm] + Toluene [cytosol] => H+ [cytosol] + Toluene [extracellular space]. Toluene  transport out via proton antiport  cytosolexternal, encoded by (k141_112_73 and k141_112_74 and k141_112_75) or (k141_120_32 and k141_120_33 and k141_62_12).
- H+ [periplasm] + Toluene [cytosol] => H+ [cytosol] + Toluene [periplasm]. Toluene  transport out via proton antiport  cytosolperiplasm, encoded by k141_76_82.
- H+ [periplasm] + Toluene [periplasm] => H+ [cytosol] + Toluene [extracellular space]. Toluene transport out via proton antiport  periplasmexternal, encoded by (k141_112_73 and k141_112_74 and k141_112_75) or (k141_120_32 and k141_120_33 and k141_62_12).
- H+ [periplasm] + Tetracycline [cytosol] => H+ [cytosol] + Tetracycline [extracellular space]. Tetracycline transport via TtgABC  system, encoded by (k141_112_73 and k141_112_74 and k141_112_75) or (k141_120_32 and k141_120_33 and k141_62_12).
- H+ [periplasm] + Tetracycline [cytosol] => H+ [cytosol] + Tetracycline [periplasm]. Tetracycline Efflux  MSF, encoded by k141_76_82.